# Cardiolipin Biosynthesis CL(i-13:0/i-14:0/i-19:0/i-19:0) (SMP0057786, PW058711)

Organism: Homo sapiens
Category: Metabolite Pathway / Disease

## Summary
Cardiolipin (CL) is an important component of the inner mitochondrial membrane where it constitutes about 20% of the total lipid composition. It is essential for the optimal function of numerous enzymes that are involved in mitochondrial energy metabolism. (Wikipedia) Cardiolipin biosynthesis occurs mainly in the mitochondria, but there also exists an alternative synthesis route for CDP-diacylglycerol that takes place in the endoplasmic reticulum. This second route may supplement this pathway. All membrane-localized enzymes are coloured dark green in the image. First, dihydroxyacetone phosphate (or glycerone phosphate) from glycolysis is used by the cytosolic enzyme glycerol-3-phosphate dehydrogenase [NAD(+)] to synthesize sn-glycerol 3-phosphate. Second, the mitochondrial outer membrane enzyme glycerol-3-phosphate acyltransferase esterifies an acyl-group to the sn-1 position of sn-glycerol 3-phosphate to form 1-acyl-sn-glycerol 3-phosphate (lysophosphatidic acid or LPA). Third, the enzyme 1-acyl-sn-glycerol-3-phosphate acyltransferase converts LPA into phosphatidic acid (PA or 1,2-diacyl-sn-glycerol 3-phosphate) by esterifying an acyl-group to the sn-2 position of the glycerol backbone. PA is then transferred to the inner mitochondrial membrane to continue cardiolipin synthesis. Fourth, magnesium-dependent phosphatidate cytidylyltransferase catalyzes the conversion of PA into CDP-diacylglycerol. Fifth, CDP-diacylglycerol--glycerol-3-phosphate 3-phosphatidyltransferase synthesizes phosphatidylglycerophosphate (PGP). Sixth, phosphatidylglycerophosphatase and protein-tyrosine phosphatase dephosphorylates PGP to form phosphatidylglycerol (PG). Last, cardiolipin synthase catalyzes the synthesis of cardiolipin by transferring a phosphatidyl group from a second CDP-diacylglycerol to PG. It requires a divalent metal cation cofactor. Newly synthesized cardiolipins undergo remodeling, a process carried out by the enzyme tafazzin. A mutated tafazzin gene disrupts this post-synthetic remodeling and causes Barth syndrome (BTHS), an X-linked human disease (PMID: 16973164). BTHS patients seem to lack acyl specificity and consequently, many potential cardiolipin species can exist (PMID: 16226238).

## Steps
1. NADH + Dihydroxyacetone phosphate + Hydrogen Ion => NAD + Glycerol 3-phosphate; catalysed by Glycerol-3-phosphate dehydrogenase [NAD(+)], cytoplasmic (GPD1)
2. Isotridecanoyl-CoA + Glycerol 3-phosphate => Coenzyme A + LPA(i-13:0/0:0); catalysed by Glycerol-3-phosphate acyltransferase 1, mitochondrial (GPAM)
3. LPA(i-13:0/0:0) + Isotetradecanoyl-CoA => Coenzyme A + PA(i-13:0/i-14:0); catalysed by 1-acyl-sn-glycerol-3-phosphate acyltransferase epsilon (AGPAT5)
4. Cytidine triphosphate + PA(i-13:0/i-14:0) => CDP-DG(i-13:0/i-14:0) + Pyrophosphate; catalysed by Phosphatidate cytidylyltransferase 2 (CDS2); EC 2.7.7.41
5. CDP-DG(i-13:0/i-14:0) + Glycerol 3-phosphate => Cytidine monophosphate + PGP(i-13:0/i-14:0); catalysed by CDP-diacylglycerol--glycerol-3-phosphate 3-phosphatidyltransferase, mitochondrial (PGS1); EC 2.7.8.5
6. Water + PGP(i-13:0/i-14:0) => Phosphate + PG(i-13:0/i-14:0); catalysed by Phosphatidylglycerophosphatase and protein-tyrosine phosphatase 1 (PTPMT1)
7. CDP-DG(i-19:0/i-19:0) + PG(i-13:0/i-14:0) => CL(i-13:0/i-14:0/i-19:0/i-19:0) + Cytidine monophosphate; catalysed by Cardiolipin synthase (CRLS1)

## Linked pathways
Glycolysis via Dihydroxyacetone phosphate

## Proteins
Phosphatidate cytidylyltransferase 2 (CDS2, O95674); Cardiolipin synthase (CRLS1, Q9UJA2); CDP-diacylglycerol--glycerol-3-phosphate 3-phosphatidyltransferase, mitochondrial (PGS1, Q32NB8); Glycerol-3-phosphate acyltransferase 1, mitochondrial (GPAM, Q9HCL2); Glycerol-3-phosphate dehydrogenase [NAD(+)], cytoplasmic (GPD1, P21695); Phosphatidylglycerophosphatase and protein-tyrosine phosphatase 1 (PTPMT1, Q8WUK0); 1-acyl-sn-glycerol-3-phosphate acyltransferase epsilon (AGPAT5, Q9NUQ2)

## Metabolites
CDP-DG(i-13:0/i-14:0); CDP-DG(i-19:0/i-19:0); CL(i-13:0/i-14:0/i-19:0/i-19:0); Coenzyme A; Cytidine monophosphate; Cytidine triphosphate; Dihydroxyacetone phosphate; Glycerol 3-phosphate; Hydrogen Ion; Isotetradecanoyl-CoA; Isotridecanoyl-CoA; LPA(i-13:0/0:0); NAD; NADH; PA(i-13:0/i-14:0); PG(i-13:0/i-14:0); PGP(i-13:0/i-14:0); Phosphate; Pyrophosphate; Water

## References
PMID 16678169, PMID 21173190, PMID 22409430, PMID 18238778, PMID 16460752, PMID 24549054, PMID 7772607, PMID 14702039, PMID 17974005